One subsystem of KBase model GCF_000517565.1, a genome-scale metabolic model of Desulfurella acetivorans A63: 3 reactions and 4 genes.
The model file names no subsystems; reactions are grouped by the subsystem or pathway that their identifiers have in BiGG, VMH, KEGG or MetaCyc, so a group may be only a fragment of its pathway.

reaction | equation | compartment | EC | gene rule | PMID
ATP:D-fructose-6-phosphate 1-phosphotransferase | ATP + D-fructose-6-phosphate <=> ADP + H+ + D-fructose-1,6-bisphosphate | cytosol | 2.7.1.11 | DESACE_RS09130 | -
D-Fructose-1,6-bisphosphate 1-phosphohydrolase | H2O + D-fructose-1,6-bisphosphate => Phosphate + D-fructose-6-phosphate | cytosol | 3.1.3.11 | DESACE_RS05955 | -
D-fructose-1,6-bisphosphate D-glyceraldehyde-3-phosphate-lyase (glycerone-phosphate-forming) | D-fructose-1,6-bisphosphate <=> Glycerone-phosphate + Glyceraldehyde3-phosphate | cytosol | 4.1.2.13 | DESACE_RS00130 or DESACE_RS04175 | -

Subsystem: Methane metabolism